2702.152 (emmamglass/bacterialvaginosis_interactions), a genome-scale metabolic model of Gardnerella vaginalis: subsystems with one or two reactions
The model file names no subsystems; reactions are grouped by the subsystem or pathway that their identifiers have in BiGG, VMH, KEGG or MetaCyc, so a group may be only a fragment of its pathway.
Gene identifiers with a prefix, such as gvg:HMPREF0421_20683, appear to be sequence matches in KEGG and can belong to other species.

Chlorocyclohexane and chlorobenzene degradation
- H2O + Chloroacetic acid ⇌ Cl- + Glycolate + H+ in the cytosol. Chloroacetic acid halidohydrolase (EC 3.8.1.2, 3.8.1.3), encoded by gvg:HMPREF0421_20683.

D-Alanine metabolism
- L-Alanine ⇌ D-Alanine in the cytosol. ALAR (EC 5.1.1.1), encoded by coa:DR71_1499 or ain:Acin_1813 or gvg:HMPREF0421_20911 or rrs:RoseRS_2559.
- ATP + 2 D-Alanine → ADP + Phosphate + H+ + Ala-Ala in the cytosol. ALAALAr (EC 6.3.2.4), encoded by gvh:HMPREF9231_1243.

Aminoacyl-tRNA biosynthesis
- Glu-tRNA(Gln) + H2O + ATP + L-Glutamine ⇌ Gln-tRNA(Gln) + ADP + Phosphate + L-Glutamate + H+ in the cytosol. Glu-Trna(Gln):L-Glutamine Amido-Ligase(Adp-Forming) (EC 6.3.5.7), encoded by gvh:HMPREF9231_1345 or gvg:HMPREF0421_20065 or nac:AQV86_03005 or gvg:HMPREF0421_20064.
- Asn-tRNA(Asn) + ADP + Phosphate + L-Glutamate + 2 H+ ⇌ Asp-tRNA(Asn) + H2O + ATP + L-Glutamine in the cytosol. Asp-tRNA(Asn):L-glutamine amido-ligase (ADP-forming) (EC 6.3.5.6), encoded by gvh:HMPREF9231_1345 or gvg:HMPREF0421_20065 or nac:AQV86_03005 or gvg:HMPREF0421_20064.

Glutathione metabolism
- R-S-Cysteinylglycine + H2O ⇌ R-S-Alanine + Glycine in the cytosol. Cytosol Aminopeptidase (EC 3.4.11.1, 3.4.11.2, 3.4.11.23), encoded by gvg:HMPREF0421_21190.
- Cys-Gly + H2O ⇌ L-Cysteine + Glycine in the cytosol. L-cysteinylglycine dipeptidase (EC 3.4.11.1, 3.4.11.2, 3.4.11.23), encoded by gvg:HMPREF0421_21190.

lactose degradation II
- 3-Ketolactose + H2O ⇌ 3-Keto-beta-D-galactose + beta-D-Glucose in the cytosol. 3-Ketolactose Hydrolase (EC 3.2.1.23), encoded by tit:Thit_0052 or alus:STSP2_02529 or lrs:PX52LOC_03356 or gvh:HMPREF9231_1385 or bbp:BBPR_0482.

Naphthalene degradation
- (2-Naphthyl)methanol + NAD ⇌ 2-Naphthaldehyde + NADH + H+ in the cytosol. Alcohol:Nad+ Oxidoreductase (EC 1.1.1.1), encoded by gvg:HMPREF0421_20841 or gvg:HMPREF0421_21285.
- 1-Naphthalenemethanol + NAD ⇌ 1-Naphthaldehyde + NADH + H+ in the cytosol. 1-Hydroxymethylnaphthalene:Nad+ Oxidoreductase (EC 1.1.1.1), encoded by gvg:HMPREF0421_20841 or gvg:HMPREF0421_21285.

Fatty Acid Degradation
- 1-Alcohol + NAD ⇌ RCHO + NADH + H+ in the cytosol. primary_alcohol:NAD+ oxidoreductase (EC 1.1.1.1, 1.1.1.71), encoded by gvg:HMPREF0421_20841 or gvg:HMPREF0421_21285.
- 2 Acetyl-CoA ⇌ Acetoacetyl-CoA + CoA in the cytosol. Acetyl-Coa C-Acyltransferase, Putative / 3-Ketoacyl-Coa Thiolase, Putative (EC 2.3.1.9), encoded by gvg:HMPREF0421_21107.

Retinol metabolism
- Retinol + NAD ⇌ Retinal + NADH + H+ in the cytosol. Retinol Dehydrogenase (EC 1.1.1.1, 1.1.1.105), encoded by gvg:HMPREF0421_20841.

phenazine-1-carboxylate biosynthesis
- L-Glutamine + Chorismate ⇌ 2-amino-2-deoxyisochorismic acid + L-Glutamate in the cytosol. (2S)-2-Amino-4-Deoxychorismate:L-Glutamate Aminotransferase (EC 2.6.1.86), encoded by mste:MSTE_00260.

Citrate cycle (TCA cycle)
- Succinate + Q ⇌ Fumarate + QH2 in the cytosol. Complex_II (EC 1.3.5.1), encoded by gvg:HMPREF0421_20564 or gvh:HMPREF9231_0611.
- L-Malate ⇌ H2O + Fumarate in the cytosol. Fumarate Hydratase (EC 4.2.1.2), encoded by ccv:CCV52592_0433.

enterobacterial common antigen biosynthesis
- UDP-N-acetylglucosamine + Undecaprenylphosphate ⇌ Undecaprenyl diphospho N-acetyl-glucosamine + UMP in the cytosol. Udp-N-Acetyl-D-Glucosamine:Undecaprenyl-Phosphate N-Acetyl-D-Glucosamine Phosphotransferase (EC 2.7.8.33), encoded by gvg:HMPREF0421_20944.

S-methyl-5'-thioadenosine degradation III
- H2O + H+ + 5-Methylthioadenosine ⇌ 5'-Deoxy-5'-methylthioinosine + NH3 in the cytosol. S-Methyl-5'-Thioadenosine Amidohydrolase (EC 3.5.4.31), encoded by ddl:Desdi_2652.

Biosynthesis of ansamycins
- ribose-5-phosphate + Aminofructose 6-phosphate ⇌ Iminoerythrose 4-phosphate + Sedoheptulose7-phosphate in the cytosol. 1-deoxy-1-imino-D-erythrose 4-phosphate synthase (EC 2.2.1.1), encoded by gvh:HMPREF9231_0780 or apv:Apar_0129.

molybdenum cofactor biosynthesis
- Molybdate + 5'-O-{[({[(5aR,8R,9aR)-2-amino-4-oxo-6-sulfanyl-7-sulfido-3,5,5a,8,9a,10-hexahydro-4H-pyrano[3,2-g]pteridin-8-yl]methoxy}phosphinato)oxy]phosphinato}adenosine + H+ ⇌ Mo-molybdopterin + H2O + AMP in the cytosol. Adenylyl-Molybdopterin:Molybdate Molybdate Transferase (Amp-Forming) (EC 2.10.1.1), encoded by iva:Isova_2221 or lxl:KDY119_02433 or aai:AARI_04680.

Cyanoamino acid metabolism
- H2O + (R)-Prunasin ⇌ Mandelonitrile + ALPHA-D-GLUCOSE in the cytosol. (R)-Prunasin beta-D-glucohydrolase (EC 3.2.1.118), encoded by noa:BKM31_32915.
- (R)-Prunasin + ALPHA-D-GLUCOSE ⇌ (R)-Amygdalin + H2O in the cytosol. amygdalin beta-glucosidase (EC 3.2.1.117), encoded by noa:BKM31_32915.

Phenylpropanoid biosynthesis
- beta-D-Glucosyl-2-coumarinate + H2O ⇌ 2-Coumarinate + beta-D-Glucose in the cytosol. Beta-D-Glucosyl-2-Coumarinate Glucohydrolase (EC 3.2.1.21), encoded by noa:BKM31_32915.

Histidine metabolism
- imidazole acetol-phosphate + L-Glutamate ⇌ L-histidinol-phosphate + 2-Oxoglutarate in the cytosol. 5-Amino-2-oxopentanoate:2-oxoglutarate aminotransferase (EC 2.6.1.9), encoded by gvh:HMPREF9231_0222.

Glycosphingolipid biosynthesis - ganglio series
- GM2 + H2O ⇌ N-Acetyl-beta-D-galactosamine + GM3 in the cytosol. N-Acetyl-D-galactosaminyl-(N-acetylneuraminyl)-D-galactosyl-D- glucosylceramide N-acetylhexosaminohydrolase (EC 3.2.1.52), encoded by air:NCTC12972_01135 or acel:acsn021_26320 or gdj:Gdia_1396 or vig:BKP57_05100.

Styrene degradation
- Acrylamide + H2O → Acrylate + NH3 in the cytosol. Acrylamidase (EC 3.5.1.4), encoded by vei:Veis_0353 or lagg:B0E33_10030.

Tryptophan metabolism
- Indole-3-acetamide + H2O → Indoleacetate + NH3 in the cytosol. Indole Acetamide Hydrolase (EC 3.5.1.4), encoded by vei:Veis_0353 or lagg:B0E33_10030.
- Serotonin + Acetyl-CoA → N-Acetylserotonin + CoA + H+ in the cytosol. Acetyl-CoA:aralkylamine N-acetyltransferase (EC 2.3.1.87), encoded by sff:FOB90_08355.

ribose phosphorylation
- Ribose ⇌ beta-D-Ribofuranose in the cytosol. D-Ribose Pyranase (EC 5.-.-.-, 5.4.99.-, 5.4.99.62), encoded by gvg:HMPREF0421_20201.

Methane metabolism
- Reducedferredoxin + CO2 + 3 H+ ⇌ CO + Oxidizedferredoxin + H2O in the cytosol. carbon-monoxide,water:ferredoxin oxidoreductase (EC 1.2.7.4), encoded by cthm:CFE_0172.
- Glycerone-phosphate + Glyceraldehyde3-phosphate ⇌ D-fructose-1,6-bisphosphate in the cytosol. Fructose-Bisphosphate Aldolase, Putative (EC 4.1.2.13), encoded by gvg:HMPREF0421_20056.

Butanoate metabolism
- 4-Oxobutanoate + NADH + H+ ⇌ 4-Hydroxybutanoate + NAD in the cytosol. 4-Hydroxybutanoate:NAD+ oxidoreductase (EC 1.1.1.61, 1.2.1.16), encoded by gva:HMPREF0424_0561.
- Butanal + NAD + CoA ⇌ NADH + H+ + Butyryl-CoA in the cytosol. butanal dehydrogenase (EC 1.2.1.10, 1.2.1.57, 1.2.1.87), encoded by gvg:HMPREF0421_21285.

Limonene and pinene degradation
- (4S,7R)-4-Isopropenyl-7-methyl-2-oxo-oxepanone + H2O → (3S)-6-Hydroxy-3-isopropenyl-heptanoate + H+ in the cytosol. 4-isopropenyl-7-methyloxepan-2-one lactonohydrolase (EC 3.1.1.83), encoded by lmoi:VV02_08280.

Caprolactam degradation
- 2-Oxepanone + H2O → 6-Hydroxyhexanoate + H+ in the cytosol. epsilon-Caprolactone lactonohydrolase (EC 3.1.1.-, 3.1.1.17), encoded by lmoi:VV02_08280.

Biotin metabolism
- BIOT + ATP → Biotinyl-5-AMP + PPi in the cytosol. Biotin:CoA ligase (AMP-forming) (EC 6.2.1.11, 6.3.4.10, 6.3.4.11), encoded by gvh:HMPREF9231_1192 or dga:DEGR_01000.
- Apo-[carboxylase] + Biotinyl-5-AMP ⇌ Holo-[carboxylase] + AMP + 2 H+ in the cytosol. Biotinyl-5'-AMP:apo-[carboxylase] ligase (AMP-forming) (EC 6.3.4.10, 6.3.4.11, 6.3.4.15), encoded by gvh:HMPREF9231_1192 or dga:DEGR_01000.

cyanate degradation
- H+ + H2CO3 ⇌ H2O + CO2 in the cytosol. Carbonic acid hydro-lyase (EC 4.2.1.1), encoded by gvh:HMPREF9231_0030 or cyj:Cyan7822_5776.

superpathway of seleno-compound metabolism
- O-Acetyl-L-serine + Selenide ⇌ Selenocysteine + Acetate in the cytosol. O3-Acetyl-L-serine acetate-lyase (adding hydrogen sulfide) (EC 2.5.1.47), encoded by gvh:HMPREF9231_0553 or pfla:Pflav_073950.

Butirosin and neomycin biosynthesis
- NADPH + FMN + H+ ⇌ FMNH2 + NADP in the cytosol. FMN reductase (EC 1.5.1.-, 1.5.1.29, 1.5.1.38), encoded by gvg:HMPREF0421_20229.

Ascorbate and aldarate metabolism
- L-Ascorbate + Protein N-pros-phosphohistidine ⇌ L-Ascorbate 6-phosphate + Protein histidine in the cytosol. rxn07486 (EC 2.7.1.69), encoded by gvh:HMPREF9231_0676.

Fatty acid elongation
- Butyryl-CoA + Acetyl-CoA ⇌ 3-Oxohexanoyl-CoA + CoA in the cytosol. Acetyl-Coa C-Acyltransferase, Putative / 3-Ketoacyl-Coa Thiolase, Putative (EC 2.3.1.16, 2.3.1.9), encoded by gvg:HMPREF0421_21107.
- H2O + Palmitoyl-CoA → CoA + H+ + Palmitate in the cytosol. Palmitoyl-Coa Deacylase (EC 3.1.2.2, 3.1.2.22), encoded by sper:EW093_07135.

base-degraded thiamine salvage
- NH3 + Toxopyrimidine → (4-amino-2-methylpyrimidin-5-yl)methanaminium + H2O + H+ in the cytosol. 4-amino-5-aminomethyl-2-methylpyrimidine aminohydrolase (EC 3.5.99.2), encoded by gvh:HMPREF9231_0569.

Synthesis and degradation of ketone bodies
- H2O + Acetyl-CoA + Acetoacetyl-CoA → HMG-CoA + CoA + H+ in the cytosol. Hydroxymethylglutaryl Coa Synthase, Mitochondrial (EC 2.3.3.10, 4.1.3.5), encoded by gvg:HMPREF0421_21109.

Steroid hormone biosynthesis
- Estrone 3-sulfate + H2O → Estrone + Sulfate + H+ in the cytosol. Estrone 3-sulfate sulfohydrolase (EC 3.1.6.1, 3.1.6.2), encoded by vir:X953_15095.

Inositol phosphate metabolism
- Inositol 1-phosphate + H2O → Phosphate + L-Inositol in the cytosol. 1D-myo-Inositol 1-phosphate phosphohydrolase (EC 3.1.3.25), encoded by gvg:HMPREF0421_20796.
- Inositol 4-phosphate + H2O → Phosphate + L-Inositol in the cytosol. 1D-myo-Inositol 4-phosphate phosphohydrolase (EC 3.1.3.25), encoded by gvg:HMPREF0421_20796.

Sulfur metabolism
- Alkanesulfonate + O2 + FMNH2 ⇌ H2O + FMN + Sulfite + RCHO in the cytosol. alkanesulfonate, reduced-FMN:oxygen oxidoreductase (EC 1.14.14.5), encoded by pam:PANA_1376.

beta-Alanine metabolism
- 3-Oxopropanoate + L-Alanine ⇌ beta-Alanine + Pyruvate in the cytosol. L-Alanine:3-oxopropanoate aminotransferase (EC 2.6.1.18), no gene assigned.

hypotaurine degradation
- Pyruvate + Hypotaurine ⇌ 2-sulfinoacetaldehyde + L-Alanine in the cytosol. rxn42436_c (EC 2.6.1.77), no gene assigned.
- 2-sulfinoacetaldehyde + H2O ⇌ Acetaldehyde + Sulfite in the cytosol. rxn44232_c, no gene assigned.

Carotenoid biosynthesis
- Dehydrosqualene → 4,4'-Diaponeurosporene + 6 H+ in the cytosol. 4,4'-Diapophytoene:Fad Oxidoreductase (EC 1.3.8.2), no gene assigned.
- 3 FADH2 + 4,4'-Diaponeurosporene → 3 FAD + Dehydrosqualene in the cytosol. 4,4'-Diapophytoene:Fad Oxidoreductase (EC 1.3.8.o), no gene assigned.

assimilatory sulfate reduction II
- 6 Oxidized-ferredoxins + 3 H2O + H2S ⇌ 6 Reduced-ferredoxins + 6 H+ + Sulfite in the cytosol. SULFITE-REDUCTASE-FERREDOXIN-RXN (EC 1.8.7.1), no gene assigned.

nitrate reduction I (denitrification)
- Nitrate [extracellular] + Nitrite [extracellular] ⇌ Nitrate [cytosol] + Nitrite [cytosol]. Trans-Rxn0-239.Cp, no gene assigned.

indole-3-acetate degradation
- NADH-P-OR-NOP + O2 + 3 H+ + Anthranilate ⇌ NAD(P)+ + CO2 + NH3 + Catechol in the cytosol. Anthranilate Hydroxylase (EC 1.14.12.1), no gene assigned.

fructoselysine and psicoselysine degradation
- ATP + fructoselysine ⇌ Fructoselysine 6-phosphate + ADP + H+ in the cytosol. rxn11510 (EC 2.7.1.-, 2.7.1.218), no gene assigned.
- H2O + Fructoselysine 6-phosphate ⇌ L-Lysine + beta-D-Glucose 6-phosphate in the cytosol. R08125 (EC 3.5.-.-), no gene assigned.

poly(ribitol phosphate) wall teichoic acid biosynthesis I (B. subtilis)
- UDP-N-acetyl-D-mannosamine + Undecaprenyl diphospho N-acetyl-glucosamine ⇌ N-Acetyl-beta-D-mannosaminyl-1,4-N-acetyl-D- glucosaminyldiphosphoundecaprenol + UDP in the cytosol. Udp-N-Acetyl-D-Mannosamine:N-Acetyl-Beta-D-Glucosaminyldiphosphoundecaprenol Beta-1,4-N-Acetylmannosaminyltransferase (EC 2.4.1.187), no gene assigned.

L-methionine biosynthesis IV (archaea)
- 3 H+ + H2S + L-Aspartate4-semialdehyde + 2 Reduced-ferredoxins ⇌ H2O + Homocysteine + 2 Oxidized-ferredoxins in the cytosol. rxn41427_c (EC 2.8.1.m), no gene assigned.

pyoverdine I biosynthesis
- L-2,4-Diaminobutyrate + 2 N5-formyl-N5-hydroxy-L-ornithine + 11 ATP + L-Glutamate + L-Lysine + L-Arginine + 2 L-Serine + L-Tyrosine + 2 L-Threonine ⇌ ferribactin + H2O + 11 PPi + 11 AMP + 22 H+ in the cytosol. rxn42091_c, no gene assigned.
- 2 N5-formyl-N5-hydroxy-L-ornithine + L-Glutamate + L-Lysine + L-Arginine + 2 L-Serine + L-Tyrosine + 2 L-Threonine + L-2,4-Diaminobutyrate ⇌ ferribactin + 12 H2O in the cytosol. RXN-11126, no gene assigned.

nitrite-dependent anaerobic methane oxidation
- 2 NO ⇌ O2 + N2 in the cytosol. R09996, no gene assigned.

ajugose biosynthesis I (galactinol-dependent)
- Galactinol + Stachyose ⇌ L-Inositol + Verbascose in the cytosol. RXN-8284 (EC 2.4.1.-), no gene assigned.

L-proline biosynthesis II (from arginine)
- H2O + 2 H+ + Citrulline ⇌ CO2 + NH3 + Ornithine in the cytosol. L-Citrulline N5-carbamoyldihydrolase (EC 3.5.1.20), no gene assigned.

1,3-propanediol biosynthesis (engineered)
- D-Glucose [extracellular] + H+ [extracellular] ⇌ D-Glucose [cytosol] + H+ [cytosol]. D-glucose transport in via proton symport, no gene assigned.

hydrogen production I
- NAD + 2 H2 + 2 Oxidized-ferredoxins ⇌ NADH + 3 H+ + 2 Reduced-ferredoxins in the cytosol. bifurcating [FeFe] hydrogenase (EC 1.12.1.4), no gene assigned.

iron reduction and absorption
- 2 Fe2+ [extracellular] ⇌ 2 Fe2+ [cytosol]. RXN-9458.ce, no gene assigned.